Transport in an organism or community that the file does not name (part 81 of 110)
Subsystem of modelKMX_EST (edkerk/pcSecYeastSpecies), a genome-scale metabolic model of an organism or community that the file does not name. It holds 21473 reactions and 269 genes.
The model file names no subsystems; reactions are grouped by the subsystem or pathway that their identifiers have in BiGG, VMH, KEGG or MetaCyc, so a group may be only a fragment of its pathway.

14571. KLMA_10063_export sp to cytosol (KLMA_10063_export_sp_to_c)
   KLMA_10063_sp [endoplasmic reticulum] → KLMA 10063 sp [cytoplasm]

14572. KLMA_10063_M9_Survaliancecplx formation of misfoled protein_Yos9p_Hrd1p_Hrd3p (KLMA_10063_ERADL_sec_Sbh1p_Sss1p_Ssh1p_Cdc48p_Ubx2p_Ufd1p_Npl4p_complex)
   8 Ubiquitin for Transfer [cytoplasm] + KLMA_10063_M9_misf_G5 [endoplasmic reticulum] → 8 Ubiquitin [cytoplasm] + KLMA 10063 M9 misf G6 [cytoplasm]

14573. KLMA 10063 M9 ERAD sec Dsk2p Rad23p Png1p Uba1p complex (KLMA_10063_ERAD7A_sec_Dsk2p_Rad23p_Png1p_Uba1p_complex)
   KLMA 10063 M9 misf G6 [cytoplasm] → 4 N-acetyl-alpha-D-glucosamine 1-phosphate [cytoplasm] + 14 D-mannose [endoplasmic reticulum] + KLMA 10063 misfolding [cytoplasm]

14574. KLMA 10063 M8 GNG G4 mature transportFromGolgiToOthercompartment (KLMA_10063_transportFromGolgiToOthercompartment)
   KLMA 10063 M8 GNG G4 mature[Golgi] [Golgi] → KLMA 10063 folding [nucleus]

14575. Importing KLMA_10085 into n (KLMA_10085_importing_n)
   KLMA 10085 peptide [cytoplasm] → KLMA 10085 peptide [nucleus]

14576. export KLMA_10085 subunit from n (KLMA_10085_subunit_export_n)
   KLMA 10085 subunit [nucleus] → KLMA 10085 subunit [cytoplasm]

14577. Importing KLMA_10209 into n (KLMA_10209_importing_n)
   KLMA 10209 peptide [cytoplasm] → KLMA 10209 peptide [nucleus]

14578. export KLMA_10209 subunit from n (KLMA_10209_subunit_export_n)
   KLMA 10209 subunit [nucleus] → KLMA 10209 subunit [cytoplasm]

14579. Importing KLMA_10262 into n (KLMA_10262_importing_n)
   KLMA 10262 peptide [cytoplasm] → KLMA 10262 peptide [nucleus]

14580. export KLMA_10262 subunit from n (KLMA_10262_subunit_export_n)
   KLMA 10262 subunit [nucleus] → KLMA 10262 subunit [cytoplasm]

14581. Importing KLMA_10302 into n (KLMA_10302_importing_n)
   KLMA 10302 peptide [cytoplasm] → KLMA 10302 peptide [nucleus]

14582. export KLMA_10302 subunit from n (KLMA_10302_subunit_export_n)
   KLMA 10302 subunit [nucleus] → KLMA 10302 subunit [cytoplasm]

14583. Importing KLMA_10334 into n (KLMA_10334_importing_n)
   KLMA 10334 peptide [cytoplasm] → KLMA 10334 peptide [nucleus]

14584. export KLMA_10334 subunit from n (KLMA_10334_subunit_export_n)
   KLMA 10334 subunit [nucleus] → KLMA 10334 subunit [cytoplasm]

14585. Importing KLMA_10349 into n (KLMA_10349_importing_n)
   KLMA 10349 peptide [cytoplasm] → KLMA 10349 peptide [nucleus]

14586. export KLMA_10349 subunit from n (KLMA_10349_subunit_export_n)
   KLMA 10349 subunit [nucleus] → KLMA 10349 subunit [cytoplasm]

14587. Importing KLMA_10388 into n (KLMA_10388_importing_n)
   KLMA 10388 peptide [cytoplasm] → KLMA 10388 peptide [nucleus]

14588. export KLMA_10388 subunit from n (KLMA_10388_subunit_export_n)
   KLMA 10388 subunit [nucleus] → KLMA 10388 subunit [cytoplasm]

14589. Importing KLMA_10405 into n (KLMA_10405_importing_n)
   KLMA 10405 peptide [cytoplasm] → KLMA 10405 peptide [nucleus]

14590. export KLMA_10405 subunit from n (KLMA_10405_subunit_export_n)
   KLMA 10405 subunit [nucleus] → KLMA 10405 subunit [cytoplasm]

14591. Importing KLMA_10418 into n (KLMA_10418_importing_n)
   KLMA 10418 peptide [cytoplasm] → KLMA 10418 peptide [nucleus]

14592. export KLMA_10418 subunit from n (KLMA_10418_subunit_export_n)
   KLMA 10418 subunit [nucleus] → KLMA 10418 subunit [cytoplasm]

14593. Importing KLMA_10484 into n (KLMA_10484_importing_n)
   KLMA 10484 peptide [cytoplasm] → KLMA 10484 peptide [nucleus]

14594. export KLMA_10484 subunit from n (KLMA_10484_subunit_export_n)
   KLMA 10484 subunit [nucleus] → KLMA 10484 subunit [cytoplasm]

14595. KLMA_10595_Post_translation_PSTA_sec_BIP_NEFS_complex
   6 ATP [cytoplasm] + 6 H2O [cytoplasm] + KLMA 10595 translocate 3 [cytoplasm] → 6 H+ [cytoplasm] + 6 ADP [cytoplasm] + 6 phosphate [cytoplasm] + KLMA_10595 [endoplasmic reticulum]

14596. KLMA 10595 ERAD misfold sec Kar2p complex (KLMA_10595_misfold_ERAD_sec_Kar2p_complex)
   6 H2O[endoplasmic reticulum] + 6 ATP [endoplasmic reticulum] + KLMA_10595 [endoplasmic reticulum] → 6 H+[endoplasmic reticulum] + 6 phosphate [endoplasmic reticulum] + 6 ADP [endoplasmic reticulum] + KLMA_10595_misf [endoplasmic reticulum]

14597. KLMA_10595_s_COPII_normal_ERGL1A_sec_Sec12p_Sar1p_Sec23p_Sec24p_Erv29p_Bet1p_Bos1p_complex Pre budding complex forming for soluble proteins (KLMA_10595_COPII_normal_ERGL1A_sec_Sec12p_Sar1p_Sec23p_Sec24p_Erv29p_Bet1p_Bos1p_complex)
   H2O[endoplasmic reticulum] + GTP [endoplasmic reticulum] + KLMA_10595 [endoplasmic reticulum] → H+[endoplasmic reticulum] + GDP [endoplasmic reticulum] + phosphate [endoplasmic reticulum] + KLMA_10595_COP_coated [endoplasmic reticulum]

14598. KLMA_10595_COPII_common_ERGLA_Sec12p_Sar1p_Sec23p_Sec24p_Erv29p COPII formation (KLMA_10595_COPII_ERGL_sec_Sec13p_Sec31p_Sec16p_Sed4p_Sec5p_Sec17p_complex)
   KLMA_10595_COP_coated [endoplasmic reticulum] → KLMA 10595 COP coated [cytoplasm]

14599. KLMA_10595_COPII_common_ERGLA_Ypt1p_Uso1p_bug1p_Bet3p_Bet5p_Trs20p_Trs23p_Trs31p_Trs33p COPII fusion (KLMA_10595_COPII_ERGL_sec_Ypt1p_Uso1p_bug1p_Bet3p_Bet5p_Trs20p_Trs23p_Trs31p_Trs33p_complex)
   H2O [cytoplasm] + GTP [cytoplasm] + KLMA 10595 COP coated [cytoplasm] → H+ [cytoplasm] + phosphate [cytoplasm] + GDP [cytoplasm] + KLMA_10595[Golgi] [Golgi]

14600. KLMA_10595_Survaliancecplx formation of misfoled protein_Yos9p_Hrd1p_Hrd3p (KLMA_10595_ERADL_sec_Sbh1p_Sss1p_Ssh1p_Cdc48p_Ubx2p_Ufd1p_Npl4p_complex)
   8 Ubiquitin for Transfer [cytoplasm] + KLMA_10595_misf_G5 [endoplasmic reticulum] → 8 Ubiquitin [cytoplasm] + KLMA 10595 misf G6 [cytoplasm]

14601. KLMA 10595 mature transportFromGolgiToOthercompartment (KLMA_10595_transportFromGolgiToOthercompartment)
   KLMA 10595 mature[Golgi] [Golgi] → KLMA 10595 folding [cytoplasm]

14602. Importing KLMA_10721 into n (KLMA_10721_importing_n)
   KLMA 10721 peptide [cytoplasm] → KLMA 10721 peptide [nucleus]

14603. export KLMA_10721 subunit from n (KLMA_10721_subunit_export_n)
   KLMA 10721 subunit [nucleus] → KLMA 10721 subunit [cytoplasm]

14604. Importing KLMA_10791 into n (KLMA_10791_importing_n)
   KLMA 10791 peptide [cytoplasm] → KLMA 10791 peptide [nucleus]

14605. export KLMA_10791 subunit from n (KLMA_10791_subunit_export_n)
   KLMA 10791 subunit [nucleus] → KLMA 10791 subunit [cytoplasm]

14606. Importing KLMA_20051 into n (KLMA_20051_importing_n)
   KLMA 20051 peptide [cytoplasm] → KLMA 20051 peptide [nucleus]

14607. export KLMA_20051 subunit from n (KLMA_20051_subunit_export_n)
   KLMA 20051 subunit [nucleus] → KLMA 20051 subunit [cytoplasm]

14608. Importing KLMA_20126 into n (KLMA_20126_importing_n)
   KLMA 20126 peptide [cytoplasm] → KLMA 20126 peptide [nucleus]

14609. export KLMA_20126 subunit from n (KLMA_20126_subunit_export_n)
   KLMA 20126 subunit [nucleus] → KLMA 20126 subunit [cytoplasm]

14610. Importing KLMA_20128 into n (KLMA_20128_importing_n)
   KLMA 20128 peptide [cytoplasm] → KLMA 20128 peptide [nucleus]

14611. export KLMA_20128 subunit from n (KLMA_20128_subunit_export_n)
   KLMA 20128 subunit [nucleus] → KLMA 20128 subunit [cytoplasm]

14612. Importing KLMA_20139 into n (KLMA_20139_importing_n)
   KLMA 20139 peptide [cytoplasm] → KLMA 20139 peptide [nucleus]

14613. export KLMA_20139 subunit from n (KLMA_20139_subunit_export_n)
   KLMA 20139 subunit [nucleus] → KLMA 20139 subunit [cytoplasm]

14614. Importing KLMA_20147 into n (KLMA_20147_importing_n)
   KLMA 20147 peptide [cytoplasm] → KLMA 20147 peptide [nucleus]

14615. export KLMA_20147 subunit from n (KLMA_20147_subunit_export_n)
   KLMA 20147 subunit [nucleus] → KLMA 20147 subunit [cytoplasm]

14616. Importing KLMA_20159 into n (KLMA_20159_importing_n)
   KLMA 20159 peptide [cytoplasm] → KLMA 20159 peptide [nucleus]

14617. export KLMA_20159 subunit from n (KLMA_20159_subunit_export_n)
   KLMA 20159 subunit [nucleus] → KLMA 20159 subunit [cytoplasm]

14618. Importing KLMA_20173 into n (KLMA_20173_importing_n)
   KLMA 20173 peptide [cytoplasm] → KLMA 20173 peptide [nucleus]

14619. export KLMA_20173 subunit from n (KLMA_20173_subunit_export_n)
   KLMA 20173 subunit [nucleus] → KLMA 20173 subunit [cytoplasm]

14620. Importing KLMA_20192 into n (KLMA_20192_importing_n)
   KLMA 20192 peptide [cytoplasm] → KLMA 20192 peptide [nucleus]

14621. export KLMA_20192 subunit from n (KLMA_20192_subunit_export_n)
   KLMA 20192 subunit [nucleus] → KLMA 20192 subunit [cytoplasm]

14622. Importing KLMA_20233 into n (KLMA_20233_importing_n)
   KLMA 20233 peptide [cytoplasm] → KLMA 20233 peptide [nucleus]

14623. export KLMA_20233 subunit from n (KLMA_20233_subunit_export_n)
   KLMA 20233 subunit [nucleus] → KLMA 20233 subunit [cytoplasm]

14624. Importing KLMA_20302 into n (KLMA_20302_importing_n)
   KLMA 20302 peptide [cytoplasm] → KLMA 20302 peptide [nucleus]

14625. export KLMA_20302 subunit from n (KLMA_20302_subunit_export_n)
   KLMA 20302 subunit [nucleus] → KLMA 20302 subunit [cytoplasm]

14626. Importing KLMA_20320 into n (KLMA_20320_importing_n)
   KLMA 20320 peptide [cytoplasm] → KLMA 20320 peptide [nucleus]

14627. export KLMA_20320 subunit from n (KLMA_20320_subunit_export_n)
   KLMA 20320 subunit [nucleus] → KLMA 20320 subunit [cytoplasm]

14628. Importing KLMA_20359 into n (KLMA_20359_importing_n)
   KLMA 20359 peptide [cytoplasm] → KLMA 20359 peptide [nucleus]

14629. export KLMA_20359 subunit from n (KLMA_20359_subunit_export_n)
   KLMA 20359 subunit [nucleus] → KLMA 20359 subunit [cytoplasm]

14630. Importing KLMA_20373 into n (KLMA_20373_importing_n)
   KLMA 20373 peptide [cytoplasm] → KLMA 20373 peptide [nucleus]

14631. export KLMA_20373 subunit from n (KLMA_20373_subunit_export_n)
   KLMA 20373 subunit [nucleus] → KLMA 20373 subunit [cytoplasm]

14632. Importing KLMA_20398 into n (KLMA_20398_importing_n)
   KLMA 20398 peptide [cytoplasm] → KLMA 20398 peptide [nucleus]

14633. export KLMA_20398 subunit from n (KLMA_20398_subunit_export_n)
   KLMA 20398 subunit [nucleus] → KLMA 20398 subunit [cytoplasm]

14634. Importing KLMA_20411 into n (KLMA_20411_importing_n)
   KLMA 20411 peptide [cytoplasm] → KLMA 20411 peptide [nucleus]

14635. export KLMA_20411 subunit from n (KLMA_20411_subunit_export_n)
   KLMA 20411 subunit [nucleus] → KLMA 20411 subunit [cytoplasm]

14636. Importing KLMA_20437 into n (KLMA_20437_importing_n)
   KLMA 20437 peptide [cytoplasm] → KLMA 20437 peptide [nucleus]

14637. export KLMA_20437 subunit from n (KLMA_20437_subunit_export_n)
   KLMA 20437 subunit [nucleus] → KLMA 20437 subunit [cytoplasm]

14638. Importing KLMA_20443 into n (KLMA_20443_importing_n)
   KLMA 20443 peptide [cytoplasm] → KLMA 20443 peptide [nucleus]

14639. export KLMA_20443 subunit from n (KLMA_20443_subunit_export_n)
   KLMA 20443 subunit [nucleus] → KLMA 20443 subunit [cytoplasm]

14640. Importing KLMA_20478 into n (KLMA_20478_importing_n)
   KLMA 20478 peptide [cytoplasm] → KLMA 20478 peptide [nucleus]

14641. export KLMA_20478 subunit from n (KLMA_20478_subunit_export_n)
   KLMA 20478 subunit [nucleus] → KLMA 20478 subunit [cytoplasm]

14642. Importing KLMA_20508 into n (KLMA_20508_importing_n)
   KLMA 20508 peptide [cytoplasm] → KLMA 20508 peptide [nucleus]

14643. export KLMA_20508 subunit from n (KLMA_20508_subunit_export_n)
   KLMA 20508 subunit [nucleus] → KLMA 20508 subunit [cytoplasm]

14644. Importing KLMA_20630 into n (KLMA_20630_importing_n)
   KLMA 20630 peptide [cytoplasm] → KLMA 20630 peptide [nucleus]

14645. export KLMA_20630 subunit from n (KLMA_20630_subunit_export_n)
   KLMA 20630 subunit [nucleus] → KLMA 20630 subunit [cytoplasm]

14646. Importing KLMA_20662 into n (KLMA_20662_importing_n)
   KLMA 20662 peptide [cytoplasm] → KLMA 20662 peptide [nucleus]

14647. export KLMA_20662 subunit from n (KLMA_20662_subunit_export_n)
   KLMA 20662 subunit [nucleus] → KLMA 20662 subunit [cytoplasm]

14648. Importing KLMA_20682 into n (KLMA_20682_importing_n)
   KLMA 20682 peptide [cytoplasm] → KLMA 20682 peptide [nucleus]

14649. export KLMA_20682 subunit from n (KLMA_20682_subunit_export_n)
   KLMA 20682 subunit [nucleus] → KLMA 20682 subunit [cytoplasm]

14650. Importing KLMA_20683 into n (KLMA_20683_importing_n)
   KLMA 20683 peptide [cytoplasm] → KLMA 20683 peptide [nucleus]

14651. export KLMA_20683 subunit from n (KLMA_20683_subunit_export_n)
   KLMA 20683 subunit [nucleus] → KLMA 20683 subunit [cytoplasm]

14652. Importing KLMA_20693 into n (KLMA_20693_importing_n)
   KLMA 20693 peptide [cytoplasm] → KLMA 20693 peptide [nucleus]

14653. export KLMA_20693 subunit from n (KLMA_20693_subunit_export_n)
   KLMA 20693 subunit [nucleus] → KLMA 20693 subunit [cytoplasm]

14654. Importing KLMA_20738 into n (KLMA_20738_importing_n)
   KLMA 20738 peptide [cytoplasm] → KLMA 20738 peptide [nucleus]

14655. export KLMA_20738 subunit from n (KLMA_20738_subunit_export_n)
   KLMA 20738 subunit [nucleus] → KLMA 20738 subunit [cytoplasm]

14656. Importing KLMA_20739 into n (KLMA_20739_importing_n)
   KLMA 20739 peptide [cytoplasm] → KLMA 20739 peptide [nucleus]

14657. export KLMA_20739 subunit from n (KLMA_20739_subunit_export_n)
   KLMA 20739 subunit [nucleus] → KLMA 20739 subunit [cytoplasm]

14658. Importing KLMA_30083 into n (KLMA_30083_importing_n)
   KLMA 30083 peptide [cytoplasm] → KLMA 30083 peptide [nucleus]

14659. export KLMA_30083 subunit from n (KLMA_30083_subunit_export_n)
   KLMA 30083 subunit [nucleus] → KLMA 30083 subunit [cytoplasm]

14660. KLMA_30116_Post_translation_PSTB_sec_Get1_Get2_complex
   KLMA 30116 translocate 2 [cytoplasm] → KLMA_30116 [endoplasmic reticulum]

14661. KLMA_30116_GPI_G6_M9_Survaliancecplx formation of misfoled protein_Yos9p_Hrd1p_Hrd3p (KLMA_30116_ERADL_sec_Sbh1p_Sss1p_Ssh1p_Cdc48p_Ubx2p_Ufd1p_Npl4p_complex)
   8 Ubiquitin for Transfer [cytoplasm] + KLMA_30116_GPI_G6_M9_misf_G5 [endoplasmic reticulum] → 8 Ubiquitin [cytoplasm] + KLMA 30116 GPI G6 M9 misf G6 [cytoplasm]

14662. KLMA 30116 GPI G6 M9 ERAD sec Dsk2p Rad23p Png1p Uba1p complex (KLMA_30116_ERAD7A_sec_Dsk2p_Rad23p_Png1p_Uba1p_complex)
   KLMA 30116 GPI G6 M9 misf G6 [cytoplasm] → 2 N-acetyl-alpha-D-glucosamine 1-phosphate [cytoplasm] + 7 D-mannose [endoplasmic reticulum] + KLMA 30116 misfolding [cytoplasm]

14663. KLMA 30116 GPI G6 M8 GNG G4 mature transportFromGolgiToOthercompartment (KLMA_30116_transportFromGolgiToOthercompartment)
   KLMA 30116 GPI G6 M8 GNG G4 mature[Golgi] [Golgi] → KLMA 30116 folding [cytoplasm]

14664. Importing KLMA_30128 into n (KLMA_30128_importing_n)
   KLMA 30128 peptide [cytoplasm] → KLMA 30128 peptide [nucleus]

14665. export KLMA_30128 subunit from n (KLMA_30128_subunit_export_n)
   KLMA 30128 subunit [nucleus] → KLMA 30128 subunit [cytoplasm]

14666. Importing KLMA_30190 into n (KLMA_30190_importing_n)
   KLMA 30190 peptide [cytoplasm] → KLMA 30190 peptide [nucleus]

14667. export KLMA_30190 subunit from n (KLMA_30190_subunit_export_n)
   KLMA 30190 subunit [nucleus] → KLMA 30190 subunit [cytoplasm]

14668. Importing KLMA_30222 into n (KLMA_30222_importing_n)
   KLMA 30222 peptide [cytoplasm] → KLMA 30222 peptide [nucleus]

14669. export KLMA_30222 subunit from n (KLMA_30222_subunit_export_n)
   KLMA 30222 subunit [nucleus] → KLMA 30222 subunit [cytoplasm]

14670. Importing KLMA_30229 into n (KLMA_30229_importing_n)
   KLMA 30229 peptide [cytoplasm] → KLMA 30229 peptide [nucleus]

14671. export KLMA_30229 subunit from n (KLMA_30229_subunit_export_n)
   KLMA 30229 subunit [nucleus] → KLMA 30229 subunit [cytoplasm]

14672. Importing KLMA_30307 into n (KLMA_30307_importing_n)
   KLMA 30307 peptide [cytoplasm] → KLMA 30307 peptide [nucleus]

14673. export KLMA_30307 subunit from n (KLMA_30307_subunit_export_n)
   KLMA 30307 subunit [nucleus] → KLMA 30307 subunit [cytoplasm]

14674. Importing KLMA_30382 into n (KLMA_30382_importing_n)
   KLMA 30382 peptide [cytoplasm] → KLMA 30382 peptide [nucleus]

14675. export KLMA_30382 subunit from n (KLMA_30382_subunit_export_n)
   KLMA 30382 subunit [nucleus] → KLMA 30382 subunit [cytoplasm]

14676. Importing KLMA_30393 into n (KLMA_30393_importing_n)
   KLMA 30393 peptide [cytoplasm] → KLMA 30393 peptide [nucleus]

14677. export KLMA_30393 subunit from n (KLMA_30393_subunit_export_n)
   KLMA 30393 subunit [nucleus] → KLMA 30393 subunit [cytoplasm]

14678. Importing KLMA_30479 into n (KLMA_30479_importing_n)
   KLMA 30479 peptide [cytoplasm] → KLMA 30479 peptide [nucleus]

14679. export KLMA_30479 subunit from n (KLMA_30479_subunit_export_n)
   KLMA 30479 subunit [nucleus] → KLMA 30479 subunit [cytoplasm]

14680. Importing KLMA_30507 into n (KLMA_30507_importing_n)
   KLMA 30507 peptide [cytoplasm] → KLMA 30507 peptide [nucleus]

14681. export KLMA_30507 subunit from n (KLMA_30507_subunit_export_n)
   KLMA 30507 subunit [nucleus] → KLMA 30507 subunit [cytoplasm]

14682. Importing KLMA_30511 into n (KLMA_30511_importing_n)
   KLMA 30511 peptide [cytoplasm] → KLMA 30511 peptide [nucleus]

14683. export KLMA_30511 subunit from n (KLMA_30511_subunit_export_n)
   KLMA 30511 subunit [nucleus] → KLMA 30511 subunit [cytoplasm]

14684. Importing KLMA_30548 into n (KLMA_30548_importing_n)
   KLMA 30548 peptide [cytoplasm] → KLMA 30548 peptide [nucleus]

14685. export KLMA_30548 subunit from n (KLMA_30548_subunit_export_n)
   KLMA 30548 subunit [nucleus] → KLMA 30548 subunit [cytoplasm]

14686. Importing KLMA_30549 into n (KLMA_30549_importing_n)
   KLMA 30549 peptide [cytoplasm] → KLMA 30549 peptide [nucleus]

14687. export KLMA_30549 subunit from n (KLMA_30549_subunit_export_n)
   KLMA 30549 subunit [nucleus] → KLMA 30549 subunit [cytoplasm]

14688. Importing KLMA_30656 into n (KLMA_30656_importing_n)
   KLMA 30656 peptide [cytoplasm] → KLMA 30656 peptide [nucleus]

14689. export KLMA_30656 subunit from n (KLMA_30656_subunit_export_n)
   KLMA 30656 subunit [nucleus] → KLMA 30656 subunit [cytoplasm]

14690. Importing KLMA_40011 into n (KLMA_40011_importing_n)
   KLMA 40011 peptide [cytoplasm] → KLMA 40011 peptide [nucleus]

14691. export KLMA_40011 subunit from n (KLMA_40011_subunit_export_n)
   KLMA 40011 subunit [nucleus] → KLMA 40011 subunit [cytoplasm]

14692. Importing KLMA_40012 into n (KLMA_40012_importing_n)
   KLMA 40012 peptide [cytoplasm] → KLMA 40012 peptide [nucleus]

14693. export KLMA_40012 subunit from n (KLMA_40012_subunit_export_n)
   KLMA 40012 subunit [nucleus] → KLMA 40012 subunit [cytoplasm]

14694. Importing KLMA_40072 into n (KLMA_40072_importing_n)
   KLMA 40072 peptide [cytoplasm] → KLMA 40072 peptide [nucleus]

14695. export KLMA_40072 subunit from n (KLMA_40072_subunit_export_n)
   KLMA 40072 subunit [nucleus] → KLMA 40072 subunit [cytoplasm]

14696. Importing KLMA_40168 into n (KLMA_40168_importing_n)
   KLMA 40168 peptide [cytoplasm] → KLMA 40168 peptide [nucleus]

14697. export KLMA_40168 subunit from n (KLMA_40168_subunit_export_n)
   KLMA 40168 subunit [nucleus] → KLMA 40168 subunit [cytoplasm]

14698. Importing KLMA_40228 into n (KLMA_40228_importing_n)
   KLMA 40228 peptide [cytoplasm] → KLMA 40228 peptide [nucleus]

14699. export KLMA_40228 subunit from n (KLMA_40228_subunit_export_n)
   KLMA 40228 subunit [nucleus] → KLMA 40228 subunit [cytoplasm]

14700. Importing KLMA_40243 into n (KLMA_40243_importing_n)
   KLMA 40243 peptide [cytoplasm] → KLMA 40243 peptide [nucleus]

14701. export KLMA_40243 subunit from n (KLMA_40243_subunit_export_n)
   KLMA 40243 subunit [nucleus] → KLMA 40243 subunit [cytoplasm]

14702. Importing KLMA_40251 into n (KLMA_40251_importing_n)
   KLMA 40251 peptide [cytoplasm] → KLMA 40251 peptide [nucleus]

14703. export KLMA_40251 subunit from n (KLMA_40251_subunit_export_n)
   KLMA 40251 subunit [nucleus] → KLMA 40251 subunit [cytoplasm]

14704. Importing KLMA_40302 into n (KLMA_40302_importing_n)
   KLMA 40302 peptide [cytoplasm] → KLMA 40302 peptide [nucleus]

14705. export KLMA_40302 subunit from n (KLMA_40302_subunit_export_n)
   KLMA 40302 subunit [nucleus] → KLMA 40302 subunit [cytoplasm]

14706. Importing KLMA_40328 into n (KLMA_40328_importing_n)
   KLMA 40328 peptide [cytoplasm] → KLMA 40328 peptide [nucleus]

14707. export KLMA_40328 subunit from n (KLMA_40328_subunit_export_n)
   KLMA 40328 subunit [nucleus] → KLMA 40328 subunit [cytoplasm]

14708. Importing KLMA_40369 into n (KLMA_40369_importing_n)
   KLMA 40369 peptide [cytoplasm] → KLMA 40369 peptide [nucleus]

14709. export KLMA_40369 subunit from n (KLMA_40369_subunit_export_n)
   KLMA 40369 subunit [nucleus] → KLMA 40369 subunit [cytoplasm]

14710. Importing KLMA_40375 into n (KLMA_40375_importing_n)
   KLMA 40375 peptide [cytoplasm] → KLMA 40375 peptide [nucleus]

14711. export KLMA_40375 subunit from n (KLMA_40375_subunit_export_n)
   KLMA 40375 subunit [nucleus] → KLMA 40375 subunit [cytoplasm]

14712. Importing KLMA_40422 into n (KLMA_40422_importing_n)
   KLMA 40422 peptide [cytoplasm] → KLMA 40422 peptide [nucleus]

14713. export KLMA_40422 subunit from n (KLMA_40422_subunit_export_n)
   KLMA 40422 subunit [nucleus] → KLMA 40422 subunit [cytoplasm]

14714. Importing KLMA_40430 into n (KLMA_40430_importing_n)
   KLMA 40430 peptide [cytoplasm] → KLMA 40430 peptide [nucleus]

14715. export KLMA_40430 subunit from n (KLMA_40430_subunit_export_n)
   KLMA 40430 subunit [nucleus] → KLMA 40430 subunit [cytoplasm]

14716. Importing KLMA_40431 into n (KLMA_40431_importing_n)
   KLMA 40431 peptide [cytoplasm] → KLMA 40431 peptide [nucleus]

14717. export KLMA_40431 subunit from n (KLMA_40431_subunit_export_n)
   KLMA 40431 subunit [nucleus] → KLMA 40431 subunit [cytoplasm]

14718. Importing KLMA_40435 into n (KLMA_40435_importing_n)
   KLMA 40435 peptide [cytoplasm] → KLMA 40435 peptide [nucleus]

14719. export KLMA_40435 subunit from n (KLMA_40435_subunit_export_n)
   KLMA 40435 subunit [nucleus] → KLMA 40435 subunit [cytoplasm]

14720. Importing KLMA_40500 into n (KLMA_40500_importing_n)
   KLMA 40500 peptide [cytoplasm] → KLMA 40500 peptide [nucleus]

14721. export KLMA_40500 subunit from n (KLMA_40500_subunit_export_n)
   KLMA 40500 subunit [nucleus] → KLMA 40500 subunit [cytoplasm]

14722. Importing KLMA_40503 into n (KLMA_40503_importing_n)
   KLMA 40503 peptide [cytoplasm] → KLMA 40503 peptide [nucleus]

14723. export KLMA_40503 subunit from n (KLMA_40503_subunit_export_n)
   KLMA 40503 subunit [nucleus] → KLMA 40503 subunit [cytoplasm]

14724. KLMA_40522 Signal peptidase (KLMA_40522_co_translation_TC_sec_SPC_complex)
   H2O [cytoplasm] + KLMA 40522 translocate 3 [cytoplasm] → KLMA_40522 [endoplasmic reticulum] + KLMA_40522_sp [endoplasmic reticulum]

14725. KLMA_40522_OG_EROG_Pmt2p_Pmt5p_Pmt1p_Pmt6p_Pmt4p_Pmt3p_complex ER O-glycosylation (KLMA_40522_OG_EROG_sec_Pmt2p_Pmt5p_Pmt1p_Pmt6p_Pmt4p_Pmt3p_complex)
   dolichyl D-mannosyl phosphate [endoplasmic reticulum] + KLMA_40522 [endoplasmic reticulum] → dolichyl phosphate[endoplasmic reticulum] + KLMA_40522_OG_M1 [endoplasmic reticulum]

14726. KLMA_40522_OG_M1_ERNG_NG_OSTC_complex ER N-glycosylation (KLMA_40522_ERNG_NG_sec_OSTC_complex)
   2 Glucose(3)Mannose(9)GlucoseNAc(2)-PP-dolichol [endoplasmic reticulum] + KLMA_40522_OG_M1 [endoplasmic reticulum] → 2 dolichyl phosphate[endoplasmic reticulum] + KLMA_40522_OG_M1_G3M9 [endoplasmic reticulum]

14727. KLMA_40522_OG_M1_ERNG_FLI_NG_Cwh41p_complex ER Glycan trimming I (KLMA_40522_ERNG_FLI_NG_sec_Cwh41p_complex)
   2 H2O[endoplasmic reticulum] + KLMA_40522_OG_M1_G3M9 [endoplasmic reticulum] → 2 D-glucose[endoplasmic reticulum] + KLMA_40522_OG_M1_G2M9 [endoplasmic reticulum]

14728. KLMA_40522_OG_M1_ERNG_FLII_NG_Rot2p_complex ER Glycan trimming II (KLMA_40522_ERNG_FLII_NG_sec_Rot2p_complex)
   2 H2O[endoplasmic reticulum] + KLMA_40522_OG_M1_G2M9 [endoplasmic reticulum] → 2 D-glucose[endoplasmic reticulum] + KLMA_40522_OG_M1_G1M9 [endoplasmic reticulum]

14729. KLMA_40522_OG_M1_ERNG_FLIII_NG_Rot2p_complex ER Glycan trimming III (KLMA_40522_ERNG_FLIII_NG_sec_Rot2p_complex)
   2 H2O[endoplasmic reticulum] + KLMA_40522_OG_M1_G1M9 [endoplasmic reticulum] → 2 D-glucose[endoplasmic reticulum] + KLMA_40522_OG_M1_M9 [endoplasmic reticulum]

14730. KLMA_40522_OG_M1_ERNG_FLIV_NG_Mns1p_complex ER demanosylation I (KLMA_40522_ERNG_FLIV_NG_sec_Mns1p_complex)
   2 H2O[endoplasmic reticulum] + KLMA_40522_OG_M1_M9 [endoplasmic reticulum] → 2 D-mannose [endoplasmic reticulum] + KLMA_40522_OG_M1_M8 [endoplasmic reticulum]

14731. KLMA_40522_OG_M1_M8_s_COPII_normal_ERGL1A_sec_Sec12p_Sar1p_Sec23p_Sec24p_Erv29p_Bet1p_Bos1p_complex Pre budding complex forming for soluble proteins (KLMA_40522_COPII_normal_ERGL1A_sec_Sec12p_Sar1p_Sec23p_Sec24p_Erv29p_Bet1p_Bos1p_complex)
   H2O[endoplasmic reticulum] + GTP [endoplasmic reticulum] + KLMA_40522_OG_M1_M8 [endoplasmic reticulum] → H+[endoplasmic reticulum] + GDP [endoplasmic reticulum] + phosphate [endoplasmic reticulum] + KLMA_40522_OG_M1_M8_COP_coated [endoplasmic reticulum]

14732. KLMA_40522_OG_M1_M8_COPII_common_ERGLA_Sec12p_Sar1p_Sec23p_Sec24p_Erv29p COPII formation (KLMA_40522_COPII_ERGL_sec_Sec13p_Sec31p_Sec16p_Sed4p_Sec5p_Sec17p_complex)
   KLMA_40522_OG_M1_M8_COP_coated [endoplasmic reticulum] → KLMA 40522 OG M1 M8 COP coated [cytoplasm]

14733. KLMA_40522_OG_M1_M8_COPII_common_ERGLA_Ypt1p_Uso1p_bug1p_Bet3p_Bet5p_Trs20p_Trs23p_Trs31p_Trs33p COPII fusion (KLMA_40522_COPII_ERGL_sec_Ypt1p_Uso1p_bug1p_Bet3p_Bet5p_Trs20p_Trs23p_Trs31p_Trs33p_complex)
   H2O [cytoplasm] + GTP [cytoplasm] + KLMA 40522 OG M1 M8 COP coated [cytoplasm] → H+ [cytoplasm] + phosphate [cytoplasm] + GDP [cytoplasm] + KLMA 40522 OG M1 M8[Golgi] [Golgi]

14734. KLMA 40522 OG M1 M9 ERAD misfold sec Kar2p complex (KLMA_40522_misfold_ERAD_sec_Kar2p_complex)
   24 H2O[endoplasmic reticulum] + 24 ATP [endoplasmic reticulum] + KLMA_40522_OG_M1_M9 [endoplasmic reticulum] → 24 H+[endoplasmic reticulum] + 24 phosphate [endoplasmic reticulum] + 24 ADP [endoplasmic reticulum] + KLMA_40522_OG_M1_M9_misf [endoplasmic reticulum]

14735. KLMA_40522_export sp to cytosol (KLMA_40522_export_sp_to_c)
   KLMA_40522_sp [endoplasmic reticulum] → KLMA 40522 sp [cytoplasm]

14736. KLMA_40522_OG_M1_M9_Survaliancecplx formation of misfoled protein_Yos9p_Hrd1p_Hrd3p (KLMA_40522_ERADL_sec_Sbh1p_Sss1p_Ssh1p_Cdc48p_Ubx2p_Ufd1p_Npl4p_complex)
   8 Ubiquitin for Transfer [cytoplasm] + KLMA_40522_OG_M1_M9_misf_G5 [endoplasmic reticulum] → 8 Ubiquitin [cytoplasm] + KLMA 40522 OG M1 M9 misf G6 [cytoplasm]

14737. KLMA 40522 OG M1 M9 ERAD sec Dsk2p Rad23p Png1p Uba1p complex (KLMA_40522_ERAD7A_sec_Dsk2p_Rad23p_Png1p_Uba1p_complex)
   KLMA 40522 OG M1 M9 misf G6 [cytoplasm] → 4 N-acetyl-alpha-D-glucosamine 1-phosphate [cytoplasm] + 15 D-mannose [endoplasmic reticulum] + KLMA 40522 misfolding [cytoplasm]

14738. KLMA 40522 OG M1 M8 GNG G4 GOG G2 mature transportFromGolgiToOthercompartment (KLMA_40522_transportFromGolgiToOthercompartment)
   KLMA 40522 OG M1 M8 GNG G4 GOG G2 mature[Golgi] [Golgi] → KLMA 40522 folding [nucleus]

14739. Importing KLMA_40546 into n (KLMA_40546_importing_n)
   KLMA 40546 peptide [cytoplasm] → KLMA 40546 peptide [nucleus]

14740. export KLMA_40546 subunit from n (KLMA_40546_subunit_export_n)
   KLMA 40546 subunit [nucleus] → KLMA 40546 subunit [cytoplasm]

14741. Importing KLMA_40555 into n (KLMA_40555_importing_n)
   KLMA 40555 peptide [cytoplasm] → KLMA 40555 peptide [nucleus]

14742. export KLMA_40555 subunit from n (KLMA_40555_subunit_export_n)
   KLMA 40555 subunit [nucleus] → KLMA 40555 subunit [cytoplasm]

14743. Importing KLMA_40579 into n (KLMA_40579_importing_n)
   KLMA 40579 peptide [cytoplasm] → KLMA 40579 peptide [nucleus]

14744. export KLMA_40579 subunit from n (KLMA_40579_subunit_export_n)
   KLMA 40579 subunit [nucleus] → KLMA 40579 subunit [cytoplasm]

14745. Importing KLMA_40607 into n (KLMA_40607_importing_n)
   KLMA 40607 peptide [cytoplasm] → KLMA 40607 peptide [nucleus]

14746. export KLMA_40607 subunit from n (KLMA_40607_subunit_export_n)
   KLMA 40607 subunit [nucleus] → KLMA 40607 subunit [cytoplasm]

14747. Importing KLMA_40619 into n (KLMA_40619_importing_n)
   KLMA 40619 peptide [cytoplasm] → KLMA 40619 peptide [nucleus]

14748. export KLMA_40619 subunit from n (KLMA_40619_subunit_export_n)
   KLMA 40619 subunit [nucleus] → KLMA 40619 subunit [cytoplasm]

14749. Importing KLMA_50045 into n (KLMA_50045_importing_n)
   KLMA 50045 peptide [cytoplasm] → KLMA 50045 peptide [nucleus]

14750. export KLMA_50045 subunit from n (KLMA_50045_subunit_export_n)
   KLMA 50045 subunit [nucleus] → KLMA 50045 subunit [cytoplasm]

14751. Importing KLMA_50057 into n (KLMA_50057_importing_n)
   KLMA 50057 peptide [cytoplasm] → KLMA 50057 peptide [nucleus]

14752. export KLMA_50057 subunit from n (KLMA_50057_subunit_export_n)
   KLMA 50057 subunit [nucleus] → KLMA 50057 subunit [cytoplasm]

14753. Importing KLMA_50085 into n (KLMA_50085_importing_n)
   KLMA 50085 peptide [cytoplasm] → KLMA 50085 peptide [nucleus]

14754. export KLMA_50085 subunit from n (KLMA_50085_subunit_export_n)
   KLMA 50085 subunit [nucleus] → KLMA 50085 subunit [cytoplasm]

14755. Importing KLMA_50119 into n (KLMA_50119_importing_n)
   KLMA 50119 peptide [cytoplasm] → KLMA 50119 peptide [nucleus]

14756. export KLMA_50119 subunit from n (KLMA_50119_subunit_export_n)
   KLMA 50119 subunit [nucleus] → KLMA 50119 subunit [cytoplasm]

14757. Importing KLMA_50186 into n (KLMA_50186_importing_n)
   KLMA 50186 peptide [cytoplasm] → KLMA 50186 peptide [nucleus]

14758. export KLMA_50186 subunit from n (KLMA_50186_subunit_export_n)
   KLMA 50186 subunit [nucleus] → KLMA 50186 subunit [cytoplasm]

14759. KLMA_50194 Signal peptidase (KLMA_50194_co_translation_TC_sec_SPC_complex)
   H2O [cytoplasm] + KLMA 50194 translocate 3 [cytoplasm] → KLMA_50194 [endoplasmic reticulum] + KLMA_50194_sp [endoplasmic reticulum]

14760. KLMA_50194_ERNG_NG_OSTC_complex ER N-glycosylation (KLMA_50194_ERNG_NG_sec_OSTC_complex)
   Glucose(3)Mannose(9)GlucoseNAc(2)-PP-dolichol [endoplasmic reticulum] + KLMA_50194 [endoplasmic reticulum] → dolichyl phosphate[endoplasmic reticulum] + KLMA_50194_G3M9 [endoplasmic reticulum]

14761. KLMA_50194_ERNG_FLI_NG_Cwh41p_complex ER Glycan trimming I (KLMA_50194_ERNG_FLI_NG_sec_Cwh41p_complex)
   H2O[endoplasmic reticulum] + KLMA_50194_G3M9 [endoplasmic reticulum] → D-glucose[endoplasmic reticulum] + KLMA_50194_G2M9 [endoplasmic reticulum]

14762. KLMA_50194_ERNG_FLII_NG_Rot2p_complex ER Glycan trimming II (KLMA_50194_ERNG_FLII_NG_sec_Rot2p_complex)
   H2O[endoplasmic reticulum] + KLMA_50194_G2M9 [endoplasmic reticulum] → D-glucose[endoplasmic reticulum] + KLMA_50194_G1M9 [endoplasmic reticulum]

14763. KLMA_50194_ERNG_FLIII_NG_Rot2p_complex ER Glycan trimming III (KLMA_50194_ERNG_FLIII_NG_sec_Rot2p_complex)
   H2O[endoplasmic reticulum] + KLMA_50194_G1M9 [endoplasmic reticulum] → D-glucose[endoplasmic reticulum] + KLMA_50194_M9 [endoplasmic reticulum]

14764. KLMA_50194_ERNG_FLIV_NG_Mns1p_complex ER demanosylation I (KLMA_50194_ERNG_FLIV_NG_sec_Mns1p_complex)
   H2O[endoplasmic reticulum] + KLMA_50194_M9 [endoplasmic reticulum] → D-mannose [endoplasmic reticulum] + KLMA_50194_M8 [endoplasmic reticulum]

14765. KLMA_50194_M8_COPII_TransM_ERGL1B_sec_Sec12p_Sar1p_Sec23p_Sec24p_Bet1p_Bos1p_complex Pre budding complex forming for soluble proteins (KLMA_50194_COPII_TransM_ERGL1B_sec_Sec12p_Sar1p_Sec23p_Sec24p_Bet1p_Bos1p_complex)
   H2O[endoplasmic reticulum] + GTP [endoplasmic reticulum] + KLMA_50194_M8 [endoplasmic reticulum] → H+[endoplasmic reticulum] + GDP [endoplasmic reticulum] + phosphate [endoplasmic reticulum] + KLMA_50194_M8_COP_coated [endoplasmic reticulum]

14766. KLMA_50194_M8_COPII_common_ERGLA_Sec12p_Sar1p_Sec23p_Sec24p_Erv29p COPII formation (KLMA_50194_COPII_ERGL_sec_Sec13p_Sec31p_Sec16p_Sed4p_Sec5p_Sec17p_complex)
   KLMA_50194_M8_COP_coated [endoplasmic reticulum] → KLMA 50194 M8 COP coated [cytoplasm]

14767. KLMA_50194_M8_COPII_common_ERGLA_Ypt1p_Uso1p_bug1p_Bet3p_Bet5p_Trs20p_Trs23p_Trs31p_Trs33p COPII fusion (KLMA_50194_COPII_ERGL_sec_Ypt1p_Uso1p_bug1p_Bet3p_Bet5p_Trs20p_Trs23p_Trs31p_Trs33p_complex)
   H2O [cytoplasm] + GTP [cytoplasm] + KLMA 50194 M8 COP coated [cytoplasm] → H+ [cytoplasm] + phosphate [cytoplasm] + GDP [cytoplasm] + KLMA 50194 M8[Golgi] [Golgi]

14768. KLMA 50194 M9 ERAD misfold sec Kar2p complex (KLMA_50194_misfold_ERAD_sec_Kar2p_complex)
   4 H2O[endoplasmic reticulum] + 4 ATP [endoplasmic reticulum] + KLMA_50194_M9 [endoplasmic reticulum] → 4 H+[endoplasmic reticulum] + 4 phosphate [endoplasmic reticulum] + 4 ADP [endoplasmic reticulum] + KLMA_50194_M9_misf [endoplasmic reticulum]

14769. KLMA_50194_export sp to cytosol (KLMA_50194_export_sp_to_c)
   KLMA_50194_sp [endoplasmic reticulum] → KLMA 50194 sp [cytoplasm]

14770. KLMA_50194_M9_Survaliancecplx formation of misfoled protein_Yos9p_Hrd1p_Hrd3p (KLMA_50194_ERADL_sec_Sbh1p_Sss1p_Ssh1p_Cdc48p_Ubx2p_Ufd1p_Npl4p_complex)
   8 Ubiquitin for Transfer [cytoplasm] + KLMA_50194_M9_misf_G5 [endoplasmic reticulum] → 8 Ubiquitin [cytoplasm] + KLMA 50194 M9 misf G6 [cytoplasm]

14771. KLMA 50194 M9 ERAD sec Dsk2p Rad23p Png1p Uba1p complex (KLMA_50194_ERAD7A_sec_Dsk2p_Rad23p_Png1p_Uba1p_complex)
   KLMA 50194 M9 misf G6 [cytoplasm] → 2 N-acetyl-alpha-D-glucosamine 1-phosphate [cytoplasm] + 7 D-mannose [endoplasmic reticulum] + KLMA 50194 misfolding [cytoplasm]

14772. KLMA 50194 M8 GNG G4 mature transportFromGolgiToOthercompartment (KLMA_50194_transportFromGolgiToOthercompartment)
   KLMA 50194 M8 GNG G4 mature[Golgi] [Golgi] → KLMA 50194 folding [cytoplasm]

14773. Importing KLMA_50208 into n (KLMA_50208_importing_n)
   KLMA 50208 peptide [cytoplasm] → KLMA 50208 peptide [nucleus]

14774. export KLMA_50208 subunit from n (KLMA_50208_subunit_export_n)
   KLMA 50208 subunit [nucleus] → KLMA 50208 subunit [cytoplasm]

14775. Importing KLMA_50291 into n (KLMA_50291_importing_n)
   KLMA 50291 peptide [cytoplasm] → KLMA 50291 peptide [nucleus]

14776. export KLMA_50291 subunit from n (KLMA_50291_subunit_export_n)
   KLMA 50291 subunit [nucleus] → KLMA 50291 subunit [cytoplasm]

14777. Importing KLMA_50311 into n (KLMA_50311_importing_n)
   KLMA 50311 peptide [cytoplasm] → KLMA 50311 peptide [nucleus]

14778. export KLMA_50311 subunit from n (KLMA_50311_subunit_export_n)
   KLMA 50311 subunit [nucleus] → KLMA 50311 subunit [cytoplasm]

14779. Importing KLMA_50356 into n (KLMA_50356_importing_n)
   KLMA 50356 peptide [cytoplasm] → KLMA 50356 peptide [nucleus]

14780. export KLMA_50356 subunit from n (KLMA_50356_subunit_export_n)
   KLMA 50356 subunit [nucleus] → KLMA 50356 subunit [cytoplasm]

14781. Importing KLMA_50378 into n (KLMA_50378_importing_n)
   KLMA 50378 peptide [cytoplasm] → KLMA 50378 peptide [nucleus]

14782. export KLMA_50378 subunit from n (KLMA_50378_subunit_export_n)
   KLMA 50378 subunit [nucleus] → KLMA 50378 subunit [cytoplasm]

14783. Importing KLMA_50385 into n (KLMA_50385_importing_n)
   KLMA 50385 peptide [cytoplasm] → KLMA 50385 peptide [nucleus]

14784. export KLMA_50385 subunit from n (KLMA_50385_subunit_export_n)
   KLMA 50385 subunit [nucleus] → KLMA 50385 subunit [cytoplasm]

14785. Importing KLMA_50424 into n (KLMA_50424_importing_n)
   KLMA 50424 peptide [cytoplasm] → KLMA 50424 peptide [nucleus]

14786. export KLMA_50424 subunit from n (KLMA_50424_subunit_export_n)
   KLMA 50424 subunit [nucleus] → KLMA 50424 subunit [cytoplasm]

14787. Importing KLMA_50430 into n (KLMA_50430_importing_n)
   KLMA 50430 peptide [cytoplasm] → KLMA 50430 peptide [nucleus]

14788. export KLMA_50430 subunit from n (KLMA_50430_subunit_export_n)
   KLMA 50430 subunit [nucleus] → KLMA 50430 subunit [cytoplasm]

14789. Importing KLMA_50445 into n (KLMA_50445_importing_n)
   KLMA 50445 peptide [cytoplasm] → KLMA 50445 peptide [nucleus]

14790. export KLMA_50445 subunit from n (KLMA_50445_subunit_export_n)
   KLMA 50445 subunit [nucleus] → KLMA 50445 subunit [cytoplasm]

14791. Importing KLMA_50487 into n (KLMA_50487_importing_n)
   KLMA 50487 peptide [cytoplasm] → KLMA 50487 peptide [nucleus]

14792. export KLMA_50487 subunit from n (KLMA_50487_subunit_export_n)
   KLMA 50487 subunit [nucleus] → KLMA 50487 subunit [cytoplasm]

14793. Importing KLMA_50559 into n (KLMA_50559_importing_n)
   KLMA 50559 peptide [cytoplasm] → KLMA 50559 peptide [nucleus]

14794. export KLMA_50559 subunit from n (KLMA_50559_subunit_export_n)
   KLMA 50559 subunit [nucleus] → KLMA 50559 subunit [cytoplasm]

14795. Importing KLMA_60062 into n (KLMA_60062_importing_n)
   KLMA 60062 peptide [cytoplasm] → KLMA 60062 peptide [nucleus]

14796. export KLMA_60062 subunit from n (KLMA_60062_subunit_export_n)
   KLMA 60062 subunit [nucleus] → KLMA 60062 subunit [cytoplasm]

14797. Importing KLMA_60122 into n (KLMA_60122_importing_n)
   KLMA 60122 peptide [cytoplasm] → KLMA 60122 peptide [nucleus]

14798. export KLMA_60122 subunit from n (KLMA_60122_subunit_export_n)
   KLMA 60122 subunit [nucleus] → KLMA 60122 subunit [cytoplasm]

14799. Importing KLMA_60136 into n (KLMA_60136_importing_n)
   KLMA 60136 peptide [cytoplasm] → KLMA 60136 peptide [nucleus]

14800. export KLMA_60136 subunit from n (KLMA_60136_subunit_export_n)
   KLMA 60136 subunit [nucleus] → KLMA 60136 subunit [cytoplasm]

14801. Importing KLMA_60153 into n (KLMA_60153_importing_n)
   KLMA 60153 peptide [cytoplasm] → KLMA 60153 peptide [nucleus]

14802. export KLMA_60153 subunit from n (KLMA_60153_subunit_export_n)
   KLMA 60153 subunit [nucleus] → KLMA 60153 subunit [cytoplasm]

14803. Importing KLMA_60172 into n (KLMA_60172_importing_n)
   KLMA 60172 peptide [cytoplasm] → KLMA 60172 peptide [nucleus]

14804. export KLMA_60172 subunit from n (KLMA_60172_subunit_export_n)
   KLMA 60172 subunit [nucleus] → KLMA 60172 subunit [cytoplasm]

14805. Importing KLMA_60179 into n (KLMA_60179_importing_n)
   KLMA 60179 peptide [cytoplasm] → KLMA 60179 peptide [nucleus]

14806. export KLMA_60179 subunit from n (KLMA_60179_subunit_export_n)
   KLMA 60179 subunit [nucleus] → KLMA 60179 subunit [cytoplasm]

14807. Importing KLMA_60197 into n (KLMA_60197_importing_n)
   KLMA 60197 peptide [cytoplasm] → KLMA 60197 peptide [nucleus]

14808. export KLMA_60197 subunit from n (KLMA_60197_subunit_export_n)
   KLMA 60197 subunit [nucleus] → KLMA 60197 subunit [cytoplasm]

14809. Importing KLMA_60232 into n (KLMA_60232_importing_n)
   KLMA 60232 peptide [cytoplasm] → KLMA 60232 peptide [nucleus]